Nostoc_sp__PCC_7107_net_KBase_model (jackmeersman/ComputationalBiologyResearch): Exchange and demand reactions
Organism: Nostoc sp. PCC 7107
91 reactions.

Boundary reactions, extracellular_0, both ways: H+; Adenosine; Nitrite; Pb; L-alanylglycine; Deoxyuridine; ala-L-Thr-L; PPi; ala-L-glu-L; Cd2+; Cbl; Inosine; H2O; L-Glutamate; Na+; Cytidine; Cu2+; L-Leucine; Thymidine; Cys-Gly; NH3; hexanesulfonate; Gly-Met; Phosphate; Deoxyadenosine; Zn2+; Uridine; ala-L-asp-L; Deoxycytidine; ethanesulfonate; Taurine; Gly-Phe; Spermidine; Gly-Cys; Deoxyguanosine; Putrescine; Gly-Gln; Deoxyinosine; L-Arabinose; Amylotriose; Citrate; fe3; L-Aspartate; Mg; K+; Thyminose; Maltose; L-Lactate; Arsenate; Isethionate; butanesulfonate; BET; Gly-Tyr; Sulfate; L-Proline; Co2+; Cl-; Hg2+; Ala-Leu; Nitrate; L-Cysteate; gly-asp-L; Fe(III)dicitrate; MOPS; D-Ribose; Sulfoacetate; gly-pro-L; H2S2O3; Maltohexaose; Gly-Leu; L-Isoleucine; BIOT; Mn2+; O2; gly-glu-L; methanesulfonate; Ala-Gln; Arsenite; L-Glutamine; met-L-ala-L; L-Valine; gly-asn-L; Ala-His; CO2; D-Glucose; ocdca; Myristic acid; Ca2+; meso-2,6-Diaminopimelate.
Boundary reactions, cytosol_0, both ways: glycogen(n-1); Biomass.